Fatty acid elongation in Paracoccus denitrificans
Subsystem of Paracoccus_lumpedNitrification_completeMedia (Riemer1818/cattlelyst_models_2021), a genome-scale metabolic model of Paracoccus denitrificans. It holds 19 reactions and 17 genes.
The model file names no subsystems; reactions are grouped by the subsystem or pathway that their identifiers have in BiGG, VMH, KEGG or MetaCyc, so a group may be only a fragment of its pathway.

1. (S)-3-Hydroxyhexadecanoyl-CoA:NAD+ oxidoreductase, EC 1.1.1.211, 1.1.1.35
   NAD + (S)-3-Hydroxyhexadecanoyl-CoA <-> NADH + H+ + 3-Oxopalmitoyl-CoA  (cytosol_0)
   Genes: ((fig|266.10.peg.4599 or fig|266.10.peg.3712 or fig|266.10.peg.661 or fig|266.10.peg.2924 or fig|266.10.peg.3751 or fig|266.10.peg.1267) and fig|266.10.peg.3712) or fig|266.10.peg.1267 or fig|266.10.peg.3751 or fig|266.10.peg.661 or fig|266.10.peg.3712 or fig|266.10.peg.2924 or fig|266.10.peg.4599

2. myristoyl-CoA:acetylCoA C-myristoyltransferase, EC 2.3.1.155, 2.3.1.16
   Acetyl-CoA + Myristoyl-CoA <-> CoA + 3-Oxopalmitoyl-CoA  (cytosol_0)
   Genes: fig|266.10.peg.3750 or fig|266.10.peg.1099 or fig|266.10.peg.4697 or fig|266.10.peg.3711

3. Hexanoyl-CoA:acetyl-CoA C-acyltransferase, EC 2.3.1.16
   Acetyl-CoA + Hexanoyl-CoA <-> CoA + 3-Oxooctanoyl-CoA  (cytosol_0)
   Genes: fig|266.10.peg.1099 or fig|266.10.peg.3750 or fig|266.10.peg.3711 or fig|266.10.peg.4697

4. (S)-Hydroxyoctanoyl-CoA:NAD+ oxidoreductase, EC 1.1.1.211, 1.1.1.35
   NAD + (S)-Hydroxyoctanoyl-CoA <-> NADH + H+ + 3-Oxooctanoyl-CoA  (cytosol_0)
   Genes: (fig|266.10.peg.3712 and (fig|266.10.peg.4599 or fig|266.10.peg.3751 or fig|266.10.peg.3712 or fig|266.10.peg.2924 or fig|266.10.peg.661 or fig|266.10.peg.1267)) or fig|266.10.peg.3712 or fig|266.10.peg.661 or fig|266.10.peg.2924 or fig|266.10.peg.3751 or fig|266.10.peg.4599 or fig|266.10.peg.1267

5. (S)-Hydroxydecanoyl-CoA hydro-lyase, EC 4.2.1.17, 4.2.1.74
   (S)-Hydroxydecanoyl-CoA <-> H2O + (2E)-Decenoyl-CoA  (cytosol_0)
   Genes: fig|266.10.peg.255 or fig|266.10.peg.3361 or fig|266.10.peg.2053 or fig|266.10.peg.657 or fig|266.10.peg.2924 or fig|266.10.peg.2321 or fig|266.10.peg.3257

6. (S)-3-Hydroxydodecanoyl-CoA hydro-lyase, EC 4.2.1.17, 4.2.1.74
   (S)-3-Hydroxydodecanoyl-CoA <-> H2O + (2E)-Dodecenoyl-CoA  (cytosol_0)
   Genes: fig|266.10.peg.255 or fig|266.10.peg.3361 or fig|266.10.peg.2053 or fig|266.10.peg.657 or fig|266.10.peg.2924 or fig|266.10.peg.2321 or fig|266.10.peg.3257

7. (S)-3-Hydroxytetradecanoyl-CoA:NAD+ oxidoreductase, EC 1.1.1.211, 1.1.1.35
   NAD + (S)-3-Hydroxytetradecanoyl-CoA <-> NADH + H+ + 3-Oxotetradecanoyl-CoA  (cytosol_0)
   Genes: ((fig|266.10.peg.1267 or fig|266.10.peg.3751 or fig|266.10.peg.3712 or fig|266.10.peg.2924 or fig|266.10.peg.661 or fig|266.10.peg.4599) and fig|266.10.peg.3712) or fig|266.10.peg.1267 or fig|266.10.peg.3751 or fig|266.10.peg.2924 or fig|266.10.peg.3712 or fig|266.10.peg.661 or fig|266.10.peg.4599

8. Lauroyl-CoA:acetyl-CoA C-acyltransferase, EC 2.3.1.16
   Acetyl-CoA + Lauroyl-CoA <-> CoA + 3-Oxotetradecanoyl-CoA  (cytosol_0)
   Genes: fig|266.10.peg.4697 or fig|266.10.peg.3711 or fig|266.10.peg.1099 or fig|266.10.peg.3750

9. (S)-3-Hydroxyhexadecanoyl-CoA hydro-lyase, EC 4.2.1.17, 4.2.1.74
   (S)-3-Hydroxyhexadecanoyl-CoA <-> H2O + (2E)-Hexadecenoyl-CoA  (cytosol_0)
   Genes: fig|266.10.peg.2321 or fig|266.10.peg.2924 or fig|266.10.peg.3257 or fig|266.10.peg.3361 or fig|266.10.peg.255 or fig|266.10.peg.657 or fig|266.10.peg.2053

10. (S)-Hydroxydecanoyl-CoA:NAD+ oxidoreductase, EC 1.1.1.211, 1.1.1.35
   NAD + (S)-Hydroxydecanoyl-CoA <-> NADH + H+ + 3-Oxodecanoyl-CoA  (cytosol_0)
   Genes: ((fig|266.10.peg.661 or fig|266.10.peg.3712 or fig|266.10.peg.2924 or fig|266.10.peg.3751 or fig|266.10.peg.4599 or fig|266.10.peg.1267) and fig|266.10.peg.3712) or fig|266.10.peg.4599 or fig|266.10.peg.3751 or fig|266.10.peg.2924 or fig|266.10.peg.3712 or fig|266.10.peg.661 or fig|266.10.peg.1267

11. Octanoyl-CoA:acetyl-CoA C-acyltransferase, EC 2.3.1.16
   Acetyl-CoA + Octanoyl-CoA <-> CoA + 3-Oxodecanoyl-CoA  (cytosol_0)
   Genes: fig|266.10.peg.3750 or fig|266.10.peg.1099 or fig|266.10.peg.4697 or fig|266.10.peg.3711

12. (S)-Hydroxyoctanoyl-CoA hydro-lyase, EC 4.2.1.17, 4.2.1.74
   (S)-Hydroxyoctanoyl-CoA <-> H2O + (2E)-Octenoyl-CoA  (cytosol_0)
   Genes: fig|266.10.peg.3257 or fig|266.10.peg.2321 or fig|266.10.peg.2924 or fig|266.10.peg.657 or fig|266.10.peg.2053 or fig|266.10.peg.3361 or fig|266.10.peg.255

13. Decanoyl-CoA:acetyl-CoA C-acyltransferase, EC 2.3.1.16
   Acetyl-CoA + Decanoyl-CoA <-> CoA + 3-Oxododecanoyl-CoA  (cytosol_0)
   Genes: fig|266.10.peg.1099 or fig|266.10.peg.3750 or fig|266.10.peg.4697 or fig|266.10.peg.3711

14. (S)-3-Hydroxydodecanoyl-CoA:NAD+ oxidoreductase, EC 1.1.1.211, 1.1.1.35
   NAD + (S)-3-Hydroxydodecanoyl-CoA <-> NADH + H+ + 3-Oxododecanoyl-CoA  (cytosol_0)
   Genes: (fig|266.10.peg.3712 and (fig|266.10.peg.1267 or fig|266.10.peg.3751 or fig|266.10.peg.661 or fig|266.10.peg.3712 or fig|266.10.peg.2924 or fig|266.10.peg.4599)) or fig|266.10.peg.1267 or fig|266.10.peg.4599 or fig|266.10.peg.2924 or fig|266.10.peg.3712 or fig|266.10.peg.661 or fig|266.10.peg.3751

15. (3S)-3-Hydroxyacyl-CoA:NAD+ oxidoreductase, EC 1.1.1.-, 1.1.1.211, 1.1.1.35
   NAD + (S)-3-Hydroxyacyl-CoA <-> NADH + H+ + 3-Oxoacyl-CoA  (cytosol_0)
   Genes: fig|266.10.peg.1267 or fig|266.10.peg.4599 or fig|266.10.peg.3751 or fig|266.10.peg.3712 or fig|266.10.peg.661 or fig|266.10.peg.2924

16. (S)-Hydroxyhexanoyl-CoA:NAD+ oxidoreductase, EC 1.1.1.211, 1.1.1.35
   NAD + (S)-Hydroxyhexanoyl-CoA <-> NADH + H+ + 3-Oxohexanoyl-CoA  (cytosol_0)
   Genes: (fig|266.10.peg.3712 and (fig|266.10.peg.3751 or fig|266.10.peg.661 or fig|266.10.peg.3712 or fig|266.10.peg.2924 or fig|266.10.peg.4599 or fig|266.10.peg.1267)) or fig|266.10.peg.1267 or fig|266.10.peg.3751 or fig|266.10.peg.2924 or fig|266.10.peg.3712 or fig|266.10.peg.661 or fig|266.10.peg.4599

17. butanoyl CoA acetyl CoA C butanoyltransferase, EC 2.3.1.16, 2.3.1.9
   Acetyl-CoA + Butyryl-CoA <-> CoA + 3-Oxohexanoyl-CoA  (cytosol_0)
   Genes: fig|266.10.peg.4697 or fig|266.10.peg.3711 or fig|266.10.peg.1099 or fig|266.10.peg.3750 or fig|266.10.peg.1099 or fig|266.10.peg.3711 or fig|266.10.peg.3393

18. (S)-3-Hydroxytetradecanoyl-CoA hydro-lyase, EC 4.2.1.17, 4.2.1.74
   (S)-3-Hydroxytetradecanoyl-CoA <-> H2O + (2E)-Tetradecenoyl-CoA  (cytosol_0)
   Genes: fig|266.10.peg.2321 or fig|266.10.peg.2924 or fig|266.10.peg.3257 or fig|266.10.peg.3361 or fig|266.10.peg.255 or fig|266.10.peg.657 or fig|266.10.peg.2053

19. (S)-Hydroxyhexanoyl-CoA hydro-lyase, EC 4.2.1.-, 4.2.1.17, 4.2.1.74
   (S)-Hydroxyhexanoyl-CoA -> H2O + (2E)-Hexenoyl-CoA  (cytosol_0)
   Genes: unknown gene

Genes: fig|266.10.peg.4599, fig|266.10.peg.3712, fig|266.10.peg.661, fig|266.10.peg.2924, fig|266.10.peg.3751, fig|266.10.peg.1267, fig|266.10.peg.1099, fig|266.10.peg.3750, fig|266.10.peg.3711, fig|266.10.peg.4697, fig|266.10.peg.255, fig|266.10.peg.3361, fig|266.10.peg.2053, fig|266.10.peg.657, fig|266.10.peg.2321, fig|266.10.peg.3257, fig|266.10.peg.3393